One subsystem of Model Exported from COBRA Toolbox (emilpaulitz/PCM), a genome-scale metabolic model of an organism or community that the file does not name: 4 reactions and 3 genes.

1. (R)-2,3-Dihydroxy-3-methylpentanoate hydro-lyase, EC 4.2.1.9
   (R)-2,3-Dihydroxy-3-methylpentanoate + 0.599089 prot_G00690 -> H2O, water + (S)-3-Methyl-2-oxopentanoic acid  (chloroplast)
   Genes: ATTaz_0_3G33090
   Rhea 27694, 27695; KEGG R05070; MetaNetX MNXR198617

2. L-Isoleucine:2-oxoglutarate aminotransferase (reversible), EC 2.6.1.42
   Glutamate + (S)-3-Methyl-2-oxopentanoic acid + 0.0598898 prot_G00808 -> alpha-Ketoglutarate, 2-Oxoglutarate + H+, proton + L-Isoleucine  (chloroplast)
   Genes: ATTaz_0_3G45320
   Rhea 24801, 24802; KEGG R02199; MetaNetX MNXR198610

3. L-Isoleucine:2-oxoglutarate aminotransferase, EC 2.6.1.42
   alpha-Ketoglutarate, 2-Oxoglutarate + H+, proton + L-Isoleucine + 0.0598898 prot_G00808 -> Glutamate + (S)-3-Methyl-2-oxopentanoic acid  (chloroplast)
   Genes: ATTaz_0_3G45320
   Rhea 24801, 24802; KEGG R02199; MetaNetX MNXR198610

4. pyruvate:2-oxobutanoate acetaldehydetransferase (decarboxylating), EC 2.2.1.6
   Pyruvate + 2 H+, proton + 2-Oxobutanoate + 1.04329 prot_G00878 -> (S)-2-Aceto-2-hydroxybutanoate + CO2, carbon dioxide  (chloroplast)
   Genes: ATTaz_0_3G44210
   Rhea 27654, 27655; KEGG R08648; MetaNetX MNXR151587

Subsystem: MetaCyc:L-isoleucine biosynthesis I (from threonine)